Path2Models BMID000000142625: Valine, leucine and isoleucine biosynthesis
Organism: Staphylococcus aureus (strain TW20 / 0582)
24 reactions and 11 genes.
The model assigns no subsystems; reactions are grouped by the KEGG pathway of their KEGG reaction, so a group may be only a fragment of its pathway. Arrows are two-way because the pipeline did not curate directions.

1. R03898, EC 4.2.1.35
   H2O + citraconate(2-) <=> D-erythro-3-methylmalate(2-)  (intracellular)
   Genes: SATW20_21990 or SATW20_22000
   KEGG R03898

2. (2R,3S)-3-methylmalate:NAD+ oxidoreductase, EC 1.1.1.85, 1.1.1.n5
   NADH(2-) + CO(2) + 2-oxobutanoate <=> D-erythro-3-methylmalate(2-) + NAD(+)  (intracellular)
   Genes: SATW20_21980
   KEGG R00994

3. 3-Isopropylmalate:NAD+ oxidoreductase, EC 1.1.1.85
   H(+) + NADH(2-) + (2S)-2-isopropyl-3-oxosuccinate(2-) <=> NAD(+) + (2R,3S)-3-isopropylmalate(2-)  (intracellular)
   Genes: SATW20_21980
   KEGG R04426

4. 3-Isopropylmalate hydro-lyase, EC 4.2.1.33
   (2R,3S)-3-isopropylmalate(2-) <=> 2-isopropylmaleate(2-) + H2O  (intracellular)
   Genes: SATW20_21990 or SATW20_22000
   KEGG R04001

5. 2-Isopropylmalate hydro-lyase, EC 4.2.1.33
   (2S)-2-isopropylmalate(2-) <=> 2-isopropylmaleate(2-) + H2O  (intracellular)
   Genes: SATW20_21990 or SATW20_22000
   KEGG R03968

6. L-leucine:NAD+ oxidoreductase (deaminating), EC 1.4.1.9
   H(+) + NADH(2-) + NH4(+) + 4-methyl-2-oxopentanoate <=> L-leucine zwitterion + H2O + NAD(+)  (intracellular)
   Genes: SATW20_06240
   KEGG R01088

7. L-Leucine:2-oxoglutarate aminotransferase, EC 2.6.1.42, 2.6.1.6, 2.6.1.67
   4-methyl-2-oxopentanoate + L-glutamate <=> L-leucine zwitterion + 2-oxoglutarate  (intracellular)
   Genes: SATW20_06240
   KEGG R01090

8. L-Valine:2-oxoglutarate aminotransferase, EC 2.6.1.42, 2.6.1.6
   3-methyl-2-oxobutanoate + L-glutamate <=> L-valine zwitterion + 2-oxoglutarate  (intracellular)
   Genes: SATW20_06240
   KEGG R01214

9. L-Isoleucine:2-oxoglutarate aminotransferase, EC 2.6.1.42, 2.6.1.67
   2-oxoglutarate + L-isoleucine zwitterion <=> (S)-3-methyl-2-oxovalerate + L-glutamate  (intracellular)
   Genes: SATW20_06240
   KEGG R02199

10. (R)-2,3-Dihydroxy-3-methylpentanoate hydro-lyase, EC 4.2.1.9
   H2O + (S)-3-methyl-2-oxovalerate <=> (2R,3R)-2,3-dihydroxy-3-methylpentanoate  (intracellular)
   Genes: SATW20_21930
   KEGG R05070

11. (R)-2,3-Dihydroxy-3-methylpentanoate:NADP+ oxidoreductase (isomerizing), EC 1.1.1.86
   H(+) + (R)-3-hydroxy-3-methyl-2-oxopentanoate + NADPH <=> (2R,3R)-2,3-dihydroxy-3-methylpentanoate + NADP(+)  (intracellular)
   Genes: SATW20_21960
   KEGG R05068

12. (R)-2,3-Dihydroxy-3-methylbutanoate:NADP+ oxidoreductase (isomerizing), EC 1.1.1.86
   H(+) + 3-hydroxy-3-methyl-2-oxobutanoate + NADPH <=> NADP(+) + 2,3-dihydroxy-3-methylbutanoate  (intracellular)
   Genes: SATW20_21960
   KEGG R04440

13. 2,3-Dihydroxy-3-methylbutanoate hydro-lyase, EC 4.2.1.9
   2,3-dihydroxy-3-methylbutanoate <=> H2O + 3-methyl-2-oxobutanoate  (intracellular)
   Genes: SATW20_21930
   KEGG R01209, R04441

14. acetyl-CoA:3-methyl-2-oxobutanoate C-acetyltransferase (thioester-hydrolysing, carboxymethyl-forming), EC 2.3.3.13, 4.1.3.12
   H2O + acetyl-CoA(4-) + 3-methyl-2-oxobutanoate <=> H(+) + CoA + (2S)-2-isopropylmalate(2-)  (intracellular)
   Genes: SATW20_21970
   KEGG R01213

15. L-Valine:pyruvate aminotransferase, EC 2.6.1.66
   3-methyl-2-oxobutanoate + L-alanine zwitterion <=> L-valine zwitterion + pyruvate  (intracellular)
   Genes: SATW20_06240
   KEGG R01215

16. pyruvate:2-oxobutanoate acetaldehydetransferase (decarboxylating), EC 2.2.1.6, 4.1.3.18
   H(+) + 2-oxobutanoate + pyruvate <=> (S)-2-hydroxy-2-ethyl-3-oxobutanoate + CO(2)  (intracellular)
   Genes: SATW20_21940 or SATW20_23450
   KEGG R08648

17. (S)-2-Aceto-2-hydroxybutanoate:NADP+ oxidoreductase (isomerizing), EC 1.1.1.86, 5.4.99.3
   (S)-2-hydroxy-2-ethyl-3-oxobutanoate <=> (R)-3-hydroxy-3-methyl-2-oxopentanoate  (intracellular)
   Genes: SATW20_21960
   KEGG R05069

18. pyruvate:pyruvate acetaldehydetransferase (decarboxylating), EC 2.2.1.6, 4.1.3.18
   H(+) + 2 pyruvate <=> CO(2) + 2-acetyllactate  (intracellular)
   Genes: SATW20_21940 or SATW20_23450
   KEGG R00006, R00226

19. 2-Acetolactate methylmutase, EC 1.1.1.86, 5.4.99.3
   3-hydroxy-3-methyl-2-oxobutanoate <=> 2-acetyllactate  (intracellular)
   Genes: SATW20_21960
   KEGG R03052, R05071

20. R01652, EC 1.1.1.85
   H(+) + (2S)-2-isopropyl-3-oxosuccinate(2-) <=> CO(2) + 4-methyl-2-oxopentanoate  (intracellular)
   Genes: SATW20_21980
   KEGG R01652

21. L-Valine:NAD+ oxidoreductase(deaminating), EC 1.4.1.23, 1.4.1.9
   H(+) + NADH(2-) + NH4(+) + 3-methyl-2-oxobutanoate <=> L-valine zwitterion + H2O + NAD(+)  (intracellular)
   Genes: SATW20_06240
   KEGG R01434

22. L-Isoleucine:NAD+ oxidoreductase(deaminating), EC 1.4.1.9
   H2O + L-isoleucine zwitterion + NAD(+) <=> H(+) + NADH(2-) + NH4(+) + (S)-3-methyl-2-oxovalerate  (intracellular)
   Genes: SATW20_06240
   KEGG R02196

23. L-threonine ammonia-lyase (2-oxobutanoate-forming), EC 4.3.1.19
   NH4(+) + 2-oxobutanoate <=> L-threonine zwitterion  (intracellular)
   Genes: SATW20_14380 or SATW20_22010
   KEGG R00996

24. (R)-2-Methylmalate hydro-lyase, EC 4.2.1.35
   H2O + citraconate(2-) <=> D-citramalate(2-)  (intracellular)
   Genes: SATW20_21990 or SATW20_22000
   KEGG R03896

Genes: SATW20_14380, SATW20_22010, SATW20_06240, SATW20_21990, SATW20_22000, SATW20_21980, SATW20_21960, SATW20_21970, SATW20_21930, SATW20_21940, SATW20_23450